Carbon metabolism - Simplicispira suum
KEGG pathway simp01200
Organism: Simplicispira suum (Prokaryotes > Bacteria > Betaproteobacteria > Simplicispira)
Genes are placed on KEGG's reference pathway by orthology. The organism may not use every step.
Class: Pathway map

Carbon metabolism is the most basic aspect of life. This map presents an overall view of central carbon metabolism, where the number of carbons is shown for each compound denoted by a circle, excluding a cofactor (CoA, CoM, THF, or THMPT) that is replaced by an asterisk. The map contains carbon utilization pathways of glycolysis (map00010), pentose phosphate pathway (map00030), and citrate cycle (map00020), and six known carbon fixation pathways (map00710 and map00720) as well as some pathways of methane metabolism (map00680). The six carbon fixation pathways are: (1) reductive pentose phosphate cycle (Calvin cycle) in plants and cyanobacteria that perform oxygenic photosynthesis, (2) reductive citrate cycle in photosynthetic green sulfur bacteria and some chemolithoautotrophs, (3) 3-hydroxypropionate bi-cycle in photosynthetic green nonsulfur bacteria, two variants of 4-hydroxybutyrate pathways in Crenarchaeota called (4) hydroxypropionate-hydroxybutyrate cycle and (5) dicarboxylate-hydroxybutyrate cycle, and (6) reductive acetyl-CoA pathway in methanogenic bacteria.

Citrate cycle (TCA cycle, Krebs cycle) (module M00009, complete in this genome):
(1) Acetyl-CoA + Oxaloacetate <=> Citrate. Citrate + CoA <=> Acetyl-CoA + H2O + Oxaloacetate (R00351, EC 2.3.3.1). Catalysed by citrate synthase: gltA (C6571_12550).
(2) Citrate => Isocitrate. Citrate <=> cis-Aconitate + H2O (R01325, EC 4.2.1.3). Catalysed by aconitate hydratase: acnA (C6571_03565); aconitate hydratase 2 / 2-methylisocitrate dehydratase: acnB (C6571_12600). Then: Isocitrate <=> cis-Aconitate + H2O (R01900, EC 4.2.1.3). Catalysed by aconitate hydratase: acnA; aconitate hydratase 2 / 2-methylisocitrate dehydratase: acnB. Alternatively: Citrate <=> Isocitrate (R01324, EC 4.2.1.3). Catalysed by aconitate hydratase: acnA; aconitate hydratase 2 / 2-methylisocitrate dehydratase: acnB.
(3) Isocitrate => 2-Oxoglutarate. Isocitrate + NADP+ <=> Oxalosuccinate + NADPH + H+ (R01899, EC 1.1.1.42). Catalysed by isocitrate dehydrogenase: C6571_15595, C6571_15610. Then: Oxalosuccinate <=> 2-Oxoglutarate + CO2 (R00268, EC 1.1.1.42). Catalysed by isocitrate dehydrogenase: C6571_15595, C6571_15610. Alternatively: Isocitrate + NADP+ <=> 2-Oxoglutarate + CO2 + NADPH + H+ (R00267, EC 1.1.1.42). Catalysed by isocitrate dehydrogenase: C6571_15595, C6571_15610.
(4) 2-Oxoglutarate + Enzyme N6-(lipoyl)lysine => [Dihydrolipoyllysine-residue succinyltransferase] S-succinyldihydrolipoyllysine. 2-Oxoglutarate + Thiamin diphosphate <=> 3-Carboxy-1-hydroxypropyl-ThPP + CO2 (R00621, EC 1.2.4.2). Catalysed by 2-oxoglutarate dehydrogenase E1 component: sucA (C6571_15105). Then: 3-Carboxy-1-hydroxypropyl-ThPP + Enzyme N6-(lipoyl)lysine <=> [Dihydrolipoyllysine-residue succinyltransferase] S-succinyldihydrolipoyllysine + Thiamin diphosphate (R03316, EC 1.2.4.2). Catalysed by 2-oxoglutarate dehydrogenase E1 component: sucA. Alternatively: 2-Oxoglutarate + Enzyme N6-(lipoyl)lysine <=> [Dihydrolipoyllysine-residue succinyltransferase] S-succinyldihydrolipoyllysine + CO2 (R01700, EC 1.2.4.2). Catalysed by 2-oxoglutarate dehydrogenase E1 component: sucA.
(5) [Dihydrolipoyllysine-residue succinyltransferase] S-succinyldihydrolipoyllysine => Succinyl-CoA + Enzyme N6-(dihydrolipoyl)lysine. Succinyl-CoA + Enzyme N6-(dihydrolipoyl)lysine <=> CoA + [Dihydrolipoyllysine-residue succinyltransferase] S-succinyldihydrolipoyllysine (R02570, EC 2.3.1.61). Catalysed by 2-oxoglutarate dehydrogenase E2 component (dihydrolipoamide succinyltransferase): C6571_15110.
(6) Enzyme N6-(dihydrolipoyl)lysine => Enzyme N6-(lipoyl)lysine. Enzyme N6-(dihydrolipoyl)lysine + NAD+ <=> Enzyme N6-(lipoyl)lysine + NADH + H+ (R07618, EC 1.8.1.4). Catalysed by dihydrolipoyl dehydrogenase: lpdA (C6571_03615), lpdA (C6571_15115), lpdA (C6571_15810), lpdA (C6571_17180), C6571_17490.
Alternative to steps 4-5: 2-Oxoglutarate <=> Succinyl-CoA. 2 Reduced ferredoxin + Succinyl-CoA + CO2 + 2 H+ <=> 2 Oxidized ferredoxin + 2-Oxoglutarate + CoA (R01197, EC 1.2.7.11, 1.2.7.3). Catalysed by 2-oxoglutarate/2-oxoacid ferredoxin oxidoreductase subunit alpha: C6571_17850; 2-oxoglutarate/2-oxoacid ferredoxin oxidoreductase subunit beta: C6571_17855.
(7) Succinyl-CoA <=> Succinate. ATP + Succinate + CoA <=> ADP + Orthophosphate + Succinyl-CoA (R00405, EC 6.2.1.5). Catalysed by succinyl-CoA synthetase alpha subunit: C6571_08550; succinyl-CoA synthetase beta subunit: C6571_08545.
(8) Succinate <=> Fumarate. Quinone + Succinate <=> Hydroquinone + Fumarate (R02164, EC 1.3.5.1). Catalysed by succinate dehydrogenase flavoprotein subunit: C6571_12565; succinate dehydrogenase iron-sulfur subunit: sdhB (C6571_02590), sdhB (C6571_12560); succinate dehydrogenase cytochrome b subunit: sdhC (C6571_02580), sdhC (C6571_12575); succinate dehydrogenase membrane anchor subunit: sdhD (C6571_02585), sdhD (C6571_12570).
(9) Fumarate <=> (S)-Malate. (S)-Malate <=> Fumarate + H2O (R01082, EC 4.2.1.2). Catalysed by fumarate hydratase, class I: C6571_13185; fumarate hydratase, class II: fumC (C6571_13190).
(10) (S)-Malate <=> Oxaloacetate. (S)-Malate + NAD+ <=> Oxaloacetate + NADH + H+ (R00342, EC 1.1.1.37). Catalysed by malate dehydrogenase: C6571_12585.

Glyoxylate cycle (module M00012, complete in this genome):
(1) Acetyl-CoA + Oxaloacetate <=> Citrate. Reaction R00351 (gltA), as in step 1 of module M00009.
(2) Citrate => cis-Aconitate. Reaction R01325 (acnA, acnB), as in step 2 of module M00009.
(3) cis-Aconitate => Isocitrate. Reaction R01900 (acnA, acnB), as in step 2 of module M00009.
(4) Isocitrate => Glyoxylate. Isocitrate <=> Succinate + Glyoxylate (R00479, EC 4.1.3.1). Catalysed by isocitrate/methylisocitrate lyase: C6571_00475.
(5) Acetyl-CoA + Glyoxylate <=> (S)-Malate. (S)-Malate + CoA <=> Acetyl-CoA + H2O + Glyoxylate (R00472, EC 2.3.3.9). Catalysed by malate synthase: C6571_05785.
(6) (S)-Malate <=> Oxaloacetate. Reaction R00342 (C6571_12585), as in step 10 of module M00009.

Pentose phosphate pathway, non-oxidative phase, fructose-6P => ribose-5P (module M00007, complete in this genome):
(1) D-Fructose 6-phosphate + D-Glyceraldehyde 3-phosphate <=> D-Erythrose 4-phosphate + D-Xylulose 5-phosphate (R01067, EC 2.2.1.1). Catalysed by transketolase: tkt (C6571_07820), tkt (C6571_12890).
(2) D-Erythrose 4-phosphate + D-Fructose 6-phosphate <=> Sedoheptulose 7-phosphate + D-Glyceraldehyde 3-phosphate. Sedoheptulose 7-phosphate + D-Glyceraldehyde 3-phosphate <=> D-Erythrose 4-phosphate + D-Fructose 6-phosphate (R08575, EC 2.2.1.2). Catalysed by transaldolase: tal (C6571_04430), tal (C6571_12900).
(3) Sedoheptulose 7-phosphate + D-Glyceraldehyde 3-phosphate <=> D-Ribose 5-phosphate + D-Xylulose 5-phosphate (R01641, EC 2.2.1.1). Catalysed by transketolase: tkt.
(4) D-Xylulose 5-phosphate <=> D-Ribulose 5-phosphate. D-Ribulose 5-phosphate <=> D-Xylulose 5-phosphate (R01529, EC 5.1.3.1). Catalysed by ribulose-phosphate 3-epimerase: C6571_05615.
(5) D-Ribulose 5-phosphate <=> D-Ribose 5-phosphate. Reaction R01056. No gene is listed for this step.

Glycine cleavage system (module M00621, complete in this genome):
(1) Glycine + Lipoylprotein <=> [Protein]-S8-aminomethyldihydrolipoyllysine + CO2 (R03425, EC 1.4.4.2). Catalysed by glycine cleavage system P protein (glycine dehydrogenase): C6571_14205.
(2) [Protein]-S8-aminomethyldihydrolipoyllysine + Tetrahydrofolate <=> Dihydrolipoylprotein + 5,10-Methylenetetrahydrofolate + Ammonia (R04125, EC 2.1.2.10). Catalysed by glycine cleavage system T protein (aminomethyltransferase): gcvT (C6571_14215).
(3) Dihydrolipoylprotein => Lipoylprotein. Dihydrolipoylprotein + NAD+ <=> Lipoylprotein + NADH + H+ (R03815, EC 1.8.1.4). Catalysed by dihydrolipoyl dehydrogenase: lpdA, C6571_17490.
(4) From the substrate of step 2: Glycine + Tetrahydrofolate => Ammonia + 5,10-Methylenetetrahydrofolate. Glycine + Tetrahydrofolate + NAD+ <=> 5,10-Methylenetetrahydrofolate + Ammonia + CO2 + NADH + H+ (R01221, EC 1.4.1.27). Catalysed by glycine cleavage system P protein (glycine dehydrogenase): C6571_14205; dihydrolipoyl dehydrogenase: lpdA, C6571_17490; glycine cleavage system T protein (aminomethyltransferase): gcvT; glycine cleavage system H protein: gcvH (C6571_14210).

Serine biosynthesis, glycerate-3P => serine (module M00020, complete in this genome):
(1) 3-Phospho-D-glycerate => 3-Phosphonooxypyruvate. 3-Phospho-D-glycerate + NAD+ <=> 3-Phosphonooxypyruvate + NADH + H+ (R01513, EC 1.1.1.95). Catalysed by D-3-phosphoglycerate dehydrogenase / 2-oxoglutarate reductase: C6571_03875, C6571_15535.
(2) 3-Phosphonooxypyruvate => O-Phospho-L-serine. O-Phospho-L-serine + 2-Oxoglutarate <=> 3-Phosphonooxypyruvate + L-Glutamate (R04173, EC 2.6.1.52). Catalysed by phosphoserine aminotransferase: C6571_02380.
(3) O-Phospho-L-serine => L-Serine. O-Phospho-L-serine + H2O <=> L-Serine + Orthophosphate (R00582, EC 3.1.3.3). Catalysed by phosphoserine phosphatase: serB (C6571_17940).

Phosphate acetyltransferase-acetate kinase pathway, acetyl-CoA => acetate (module M00579, complete in this genome):
(1) Acetyl-CoA <=> Acetyl phosphate. Acetyl-CoA + Orthophosphate <=> CoA + Acetyl phosphate (R00230, EC 2.3.1.8). Catalysed by phosphate acetyltransferase: C6571_10320.
(2) Acetyl phosphate <=> Acetate. ATP + Acetate <=> ADP + Acetyl phosphate (R00315, EC 2.7.2.1). Catalysed by acetate kinase: C6571_10325.

Dicarboxylate-hydroxybutyrate cycle (module M00374, partly present):
(1) Acetyl-CoA <=> Pyruvate. 2 Reduced ferredoxin + Acetyl-CoA + CO2 + 2 H+ <=> 2 Oxidized ferredoxin + Pyruvate + CoA (R01196, EC 1.2.7.11). Catalysed by 2-oxoglutarate/2-oxoacid ferredoxin oxidoreductase subunit alpha: C6571_17850; 2-oxoglutarate/2-oxoacid ferredoxin oxidoreductase subunit beta: C6571_17855.
(2) Pyruvate => Phosphoenolpyruvate. ATP + Pyruvate + H2O <=> AMP + Phosphoenolpyruvate + Orthophosphate (R00199, EC 2.7.9.2). Catalysed by pyruvate, water dikinase: C6571_13815.
(3) Phosphoenolpyruvate => Oxaloacetate. Orthophosphate + Oxaloacetate <=> H2O + Phosphoenolpyruvate + CO2 (R00345, EC 4.1.1.31). Catalysed by phosphoenolpyruvate carboxylase: C6571_12835.
(4) Oxaloacetate <=> (S)-Malate. Reaction R00342 (C6571_12585), as in step 10 of module M00009.
(5) (S)-Malate <=> Fumarate. Reaction R01082 (C6571_13185, fumC), as in step 9 of module M00009.
(6) Fumarate <=> Succinate. Reaction R02164 (C6571_12565, sdhB, sdhC, sdhD), as in step 8 of module M00009.
(7) Succinate <=> Succinyl-CoA. Reaction R00405 (C6571_08550, C6571_08545), as in step 7 of module M00009.
(8) Succinyl-CoA => Succinate semialdehyde. Reaction R09280. No gene is listed for this step.
(9) Succinate semialdehyde <=> 4-Hydroxybutanoic acid. Reaction R09281. No gene is listed for this step.
(10) 4-Hydroxybutanoic acid => 4-Hydroxybutyryl-CoA. Reaction R09279. No gene is listed for this step.
(11) 4-Hydroxybutyryl-CoA <=> Crotonoyl-CoA. 4-Hydroxybutyryl-CoA <=> Crotonoyl-CoA + H2O (R10782, EC 4.2.1.120). Catalysed by 4-hydroxybutyryl-CoA dehydratase / vinylacetyl-CoA-Delta-isomerase: C6571_16860.
(12) Crotonoyl-CoA <=> (S)-3-Hydroxybutanoyl-CoA. (S)-3-Hydroxybutanoyl-CoA <=> Crotonoyl-CoA + H2O (R03026, EC 4.2.1.150, 4.2.1.17). Catalysed by short-chain-enoyl-CoA hydratase: C6571_14840; 3-hydroxyacyl-CoA dehydrogenase / enoyl-CoA hydratase / 3-hydroxybutyryl-CoA epimerase: C6571_04840, C6571_17260.
(13) (S)-3-Hydroxybutanoyl-CoA <=> Acetoacetyl-CoA. (S)-3-Hydroxybutanoyl-CoA + NAD+ <=> Acetoacetyl-CoA + NADH + H+ (R01975, EC 1.1.1.35). Catalysed by 3-hydroxyacyl-CoA dehydrogenase / enoyl-CoA hydratase / 3-hydroxybutyryl-CoA epimerase: C6571_04840, C6571_17260; 3-hydroxyacyl-CoA dehydrogenase: C6571_04895, C6571_16375.
(14) Acetoacetyl-CoA <=> Acetyl-CoA. 2 Acetyl-CoA <=> CoA + Acetoacetyl-CoA (R00238, EC 2.3.1.16, 2.3.1.9). Catalysed by acetyl-CoA C-acetyltransferase: C6571_04835, C6571_08410, C6571_08445, C6571_10295, C6571_14860, C6571_16110, C6571_16385, C6571_17265, C6571_18945.

Pentose phosphate pathway (Pentose phosphate cycle) (module M00004, partly present):
(1) beta-D-Glucose 6-phosphate => D-Glucono-1,5-lactone 6-phosphate. beta-D-Glucose 6-phosphate + NADP+ <=> D-Glucono-1,5-lactone 6-phosphate + NADPH + H+ (R02736, EC 1.1.1.363, 1.1.1.49). Catalysed by glucose-6-phosphate 1-dehydrogenase: zwf (C6571_04385), zwf (C6571_12905). Alternatively: beta-D-Glucose 6-phosphate + NAD+ <=> D-Glucono-1,5-lactone 6-phosphate + NADH + H+ (R10907, EC 1.1.1.363). Catalysed by glucose-6-phosphate 1-dehydrogenase: zwf.
(2) D-Glucono-1,5-lactone 6-phosphate => 6-Phospho-D-gluconate. Reaction R02035. No gene is listed for this step.
(3) 6-Phospho-D-gluconate => D-Ribulose 5-phosphate. 6-Phospho-D-gluconate + NADP+ <=> D-Ribulose 5-phosphate + CO2 + NADPH + H+ (R01528, EC 1.1.1.44). Catalysed by 6-phosphogluconate dehydrogenase: gnd (C6571_12910). Alternatively: 6-Phospho-D-gluconate + NAD+ <=> D-Ribulose 5-phosphate + CO2 + NADH + H+ (R10221, EC 1.1.1.343). Catalysed by 6-phosphogluconate dehydrogenase: gnd.
(4) D-Ribulose 5-phosphate <=> D-Xylulose 5-phosphate. Reaction R01529 (C6571_05615), as in step 4 of module M00007.
(5) From the product of step 3: D-Ribulose 5-phosphate <=> D-Ribose 5-phosphate. Reaction R01056. No gene is listed for this step.
(6) D-Ribose 5-phosphate + D-Xylulose 5-phosphate <=> Sedoheptulose 7-phosphate + D-Glyceraldehyde 3-phosphate. Reaction R01641 (tkt), as in step 3 of module M00007.
(7) Sedoheptulose 7-phosphate + D-Glyceraldehyde 3-phosphate <=> D-Erythrose 4-phosphate + D-Fructose 6-phosphate. Reaction R08575 (tal), as in step 2 of module M00007.
(8) D-Erythrose 4-phosphate + D-Xylulose 5-phosphate <=> D-Fructose 6-phosphate + D-Glyceraldehyde 3-phosphate. Reaction R01067 (tkt), as in step 1 of module M00007.
(9) D-Fructose 6-phosphate <=> alpha-D-Glucose 6-phosphate. alpha-D-Glucose 6-phosphate <=> D-Fructose 6-phosphate (R13199, EC 5.3.1.9). Catalysed by glucose-6-phosphate isomerase: C6571_04380, C6571_12895.
(10) alpha-D-Glucose 6-phosphate <=> beta-D-Glucose 6-phosphate (R02739, EC 5.3.1.9). Catalysed by glucose-6-phosphate isomerase: C6571_04380, C6571_12895.

Glycolysis (Embden-Meyerhof pathway), glucose => pyruvate (module M00001, partly present):
(1) alpha-D-Glucose => alpha-D-Glucose 6-phosphate. ATP + alpha-D-Glucose <=> ADP + alpha-D-Glucose 6-phosphate (R01786, EC 2.7.1.2). Catalysed by glucokinase: C6571_04390.
(2) alpha-D-Glucose 6-phosphate <=> D-Fructose 6-phosphate. Reaction R13199 (C6571_04380, C6571_12895), as in step 9 of module M00004.
(3) D-Fructose 6-phosphate => D-Fructose 1,6-bisphosphate. ATP + D-Fructose 6-phosphate <=> ADP + D-Fructose 1,6-bisphosphate (R00756, EC 2.7.1.11). Catalysed by 6-phosphofructokinase 2: C6571_05515.
(4) D-Fructose 1,6-bisphosphate <=> Glycerone phosphate + D-Glyceraldehyde 3-phosphate (R01068, EC 4.1.2.13). Catalysed by fructose-bisphosphate aldolase, class I: C6571_10900; fructose-bisphosphate aldolase, class II: C6571_08860.
(5) Glycerone phosphate <=> D-Glyceraldehyde 3-phosphate. D-Glyceraldehyde 3-phosphate <=> Glycerone phosphate (R01015, EC 5.3.1.1). Catalysed by triosephosphate isomerase (TIM): C6571_13270.
(6) D-Glyceraldehyde 3-phosphate <=> 3-Phospho-D-glyceroyl phosphate. D-Glyceraldehyde 3-phosphate + Orthophosphate + NAD+ <=> 3-Phospho-D-glyceroyl phosphate + NADH + H+ (R01061, EC 1.2.1.12). Catalysed by glyceraldehyde 3-phosphate dehydrogenase (phosphorylating): gap (C6571_07815).
(7) 3-Phospho-D-glyceroyl phosphate <=> 3-Phospho-D-glycerate. Reaction R01512. No gene is listed for this step.
(8) 3-Phospho-D-glycerate <=> 2-Phospho-D-glycerate. 2-Phospho-D-glycerate <=> 3-Phospho-D-glycerate (R01518, EC 5.4.2.11). Catalysed by 2,3-bisphosphoglycerate-dependent phosphoglycerate mutase: C6571_12145; 2,3-bisphosphoglycerate-dependent phosphoglycerate mutase: C6571_09690.
(9) 2-Phospho-D-glycerate <=> Phosphoenolpyruvate. 2-Phospho-D-glycerate <=> Phosphoenolpyruvate + H2O (R00658, EC 4.2.1.11). Catalysed by enolase 1/2/3: C6571_13535.
(10) Phosphoenolpyruvate => Pyruvate. ATP + Pyruvate <=> ADP + Phosphoenolpyruvate (R00200, EC 2.7.1.40). Catalysed by pyruvate kinase: pyk (C6571_08840).

Reductive pentose phosphate cycle (Calvin cycle) (module M00165, partly present):
(1) CO2 + D-Ribulose 1,5-bisphosphate => 3-Phospho-D-glycerate. Reaction R00024. No gene is listed for this step.
(2) 3-Phospho-D-glycerate <=> 3-Phospho-D-glyceroyl phosphate. Reaction R01512. No gene is listed for this step.
(3) 3-Phospho-D-glyceroyl phosphate <=> D-Glyceraldehyde 3-phosphate. Reaction R01061 (gap), as in step 6 of module M00001.
(4) D-Glyceraldehyde 3-phosphate <=> Glycerone phosphate. Reaction R01015 (C6571_13270), as in step 5 of module M00001.
(5) D-Glyceraldehyde 3-phosphate + Glycerone phosphate <=> D-Fructose 1,6-bisphosphate. Reaction R01068 (C6571_10900, C6571_08860), as in step 4 of module M00001.
(6) D-Fructose 1,6-bisphosphate => D-Fructose 6-phosphate. D-Fructose 1,6-bisphosphate + H2O <=> D-Fructose 6-phosphate + Orthophosphate (R00762, EC 3.1.3.11). Catalysed by fructose-1,6-bisphosphatase I: C6571_01305.
(7) D-Fructose 6-phosphate + D-Glyceraldehyde 3-phosphate <=> D-Erythrose 4-phosphate + D-Xylulose 5-phosphate. Reaction R01067 (tkt), as in step 1 of module M00007.
(8) D-Erythrose 4-phosphate + Glycerone phosphate => Sedoheptulose 1,7-bisphosphate. Sedoheptulose 1,7-bisphosphate <=> Glycerone phosphate + D-Erythrose 4-phosphate (R01829, EC 4.1.2.13). Catalysed by fructose-bisphosphate aldolase, class I: C6571_10900; fructose-bisphosphate aldolase, class II: C6571_08860.
(9) From the product of step 7: D-Erythrose 4-phosphate + D-Fructose 6-phosphate <=> Sedoheptulose 7-phosphate + D-Glyceraldehyde 3-phosphate. Reaction R08575 (tal), as in step 2 of module M00007.
(10) From the product of step 8: Sedoheptulose 1,7-bisphosphate => Sedoheptulose 7-phosphate. Reaction R01845. No gene is listed for this step.
(11) Sedoheptulose 7-phosphate + D-Glyceraldehyde 3-phosphate <=> D-Ribose 5-phosphate + D-Xylulose 5-phosphate. Reaction R01641 (tkt), as in step 3 of module M00007.
(12) D-Ribose 5-phosphate <=> D-Ribulose 5-phosphate. Reaction R01056. No gene is listed for this step.
(13) From the product of step 11: D-Xylulose 5-phosphate <=> D-Ribulose 5-phosphate. Reaction R01529 (C6571_05615), as in step 4 of module M00007.
(14) D-Ribulose 5-phosphate => D-Ribulose 1,5-bisphosphate. Reaction R01523. No gene is listed for this step.

Formaldehyde assimilation, serine pathway (module M00346, partly present):
(1) Glycine => L-Serine. 5,10-Methylenetetrahydrofolate + Glycine + H2O <=> Tetrahydrofolate + L-Serine (R00945, EC 2.1.2.1). Catalysed by glycine hydroxymethyltransferase: glyA (C6571_01165).
(2) L-Serine => Hydroxypyruvate. Reaction R00588. No gene is listed for this step.
(3) Hydroxypyruvate => D-Glycerate. Reaction R01388. No gene is listed for this step.
(4) D-Glycerate => 2-Phospho-D-glycerate. D-Glycerate + ATP <=> 2-Phospho-D-glycerate + ADP (R08572, EC 2.7.1.165). Catalysed by glycerate 2-kinase: C6571_15385.
(5) 2-Phospho-D-glycerate <=> Phosphoenolpyruvate. Reaction R00658 (C6571_13535), as in step 9 of module M00001.
(6) Phosphoenolpyruvate => Oxaloacetate. Reaction R00345 (C6571_12835), as in step 3 of module M00374.
(7) Oxaloacetate <=> (S)-Malate. Reaction R00342 (C6571_12585), as in step 10 of module M00009.
(8) (S)-Malate => L-Malyl-CoA. Reaction R01256. No gene is listed for this step.
(9) L-Malyl-CoA <=> Glyoxylate. Reaction R00473. No gene is listed for this step.
(10) Glyoxylate => Glycine. Reaction R00588. No gene is listed for this step.

Methylcitrate cycle (module M00982, partly present):
(1) Oxaloacetate + Propanoyl-CoA <=> 2-Methylcitrate. Reaction R00931. No gene is listed for this step.
(2) 2-Methylcitrate => 2-Methyl-trans-aconitate. Reaction R11263. No gene is listed for this step.
(3) 2-Methyl-trans-aconitate <=> (Z)-But-2-ene-1,2,3-tricarboxylate (R11264, EC 5.3.3.-). Catalysed by 2-methylaconitate isomerase: prpF (C6571_17815).
(4) (Z)-But-2-ene-1,2,3-tricarboxylate <=> (2S,3R)-3-Hydroxybutane-1,2,3-tricarboxylate. (2S,3R)-3-Hydroxybutane-1,2,3-tricarboxylate <=> (Z)-But-2-ene-1,2,3-tricarboxylate + H2O (R04425, EC 4.2.1.99). Catalysed by aconitate hydratase 2 / 2-methylisocitrate dehydratase: acnB; aconitate hydratase A / 2-methylisocitrate dehydratase: acnA.
(5) (2S,3R)-3-Hydroxybutane-1,2,3-tricarboxylate <=> Succinate. (2S,3R)-3-Hydroxybutane-1,2,3-tricarboxylate <=> Pyruvate + Succinate (R00409, EC 4.1.3.30). Catalysed by isocitrate/methylisocitrate lyase: C6571_00475.
(6) Succinate <=> Fumarate. Reaction R02164 (C6571_12565, sdhB, sdhC, sdhD), as in step 8 of module M00009.
(7) Fumarate <=> (S)-Malate. Reaction R01082 (C6571_13185, fumC), as in step 9 of module M00009.
(8) (S)-Malate <=> Oxaloacetate. Reaction R00342 (C6571_12585), as in step 10 of module M00009.

Entner-Doudoroff pathway, glucose-6P => glyceraldehyde-3P + pyruvate (module M00008, partly present):
(1) beta-D-Glucose 6-phosphate => D-Glucono-1,5-lactone 6-phosphate. Reaction R02736 (zwf), as in step 1 of module M00004.
(2) D-Glucono-1,5-lactone 6-phosphate => 6-Phospho-D-gluconate. Reaction R02035. No gene is listed for this step.
(3) 6-Phospho-D-gluconate => 2-Dehydro-3-deoxy-6-phospho-D-gluconate. 6-Phospho-D-gluconate <=> 2-Dehydro-3-deoxy-6-phospho-D-gluconate + H2O (R02036, EC 4.2.1.12). Catalysed by phosphogluconate dehydratase: C6571_04375.
(4) 2-Dehydro-3-deoxy-6-phospho-D-gluconate <=> D-Glyceraldehyde 3-phosphate + Pyruvate (R05605, EC 4.1.2.14). Catalysed by 2-dehydro-3-deoxyphosphogluconate aldolase / (4S)-4-hydroxy-2-oxoglutarate aldolase: C6571_04370.

Propanoyl-CoA metabolism, propanoyl-CoA => succinyl-CoA (module M00741, partly present):
(1) Propanoyl-CoA => (S)-Methylmalonyl-CoA. ATP + Propanoyl-CoA + HCO3- <=> ADP + Orthophosphate + (S)-Methylmalonyl-CoA (R01859, EC 6.4.1.3). Catalysed by propionyl-CoA carboxylase alpha subunit: C6571_16605; propionyl-CoA carboxylase beta subunit: C6571_16600.
(2) (S)-Methylmalonyl-CoA => (R)-Methylmalonyl-CoA. Reaction R02765. No gene is listed for this step.
(3) (R)-Methylmalonyl-CoA <=> Succinyl-CoA (R00833, EC 5.4.99.2). Catalysed by methylmalonyl-CoA mutase: C6571_16590.

Further reactions:
Acetyl-CoA => Malonyl-CoA. ATP + Acetyl-CoA + HCO3- <=> ADP + Orthophosphate + Malonyl-CoA (R00742, EC 6.4.1.2). Catalysed by acetyl-CoA carboxylase, biotin carboxylase subunit: accC (C6571_11030); acetyl-CoA carboxylase carboxyl transferase subunit alpha: C6571_01420; acetyl-CoA carboxylase carboxyl transferase subunit beta: C6571_02885; acetyl-CoA carboxylase biotin carboxyl carrier protein: C6571_11025.
3-Hydroxypropionyl-CoA => Propenoyl-CoA. 3-Hydroxypropionyl-CoA <=> Propenoyl-CoA + H2O (R03045, EC 4.2.1.17). Catalysed by 3-hydroxyacyl-CoA dehydrogenase / enoyl-CoA hydratase / 3-hydroxybutyryl-CoA epimerase: C6571_04840, C6571_17260.
Acetoacetyl-CoA <=> (R)-3-Hydroxybutanoyl-CoA. (R)-3-Hydroxybutanoyl-CoA + NADP+ <=> Acetoacetyl-CoA + NADPH + H+ (R01977, EC 1.1.1.36). Catalysed by acetoacetyl-CoA reductase: C6571_16115.
Hydrogen peroxide => Oxygen. 2 Hydrogen peroxide <=> Oxygen + 2 H2O (R00009, EC 1.11.1.6). Catalysed by catalase: C6571_14260.
Acetate => Acetyl-CoA. ATP + Acetate + CoA <=> AMP + Diphosphate + Acetyl-CoA (R00235, EC 6.2.1.1). Catalysed by acetyl-CoA synthetase: acs (C6571_17685), C6571_19115.
10-Formyltetrahydrofolate => 5,10-Methenyltetrahydrofolate. 5,10-Methenyltetrahydrofolate + H2O <=> 10-Formyltetrahydrofolate + H+ (R01655, EC 3.5.4.9). Catalysed by methylenetetrahydrofolate dehydrogenase (NADP+) / methenyltetrahydrofolate cyclohydrolase: C6571_17205.
5,10-Methenyltetrahydrofolate => 5,10-Methylenetetrahydrofolate. 5,10-Methylenetetrahydrofolate + NADP+ <=> 5,10-Methenyltetrahydrofolate + NADPH (R01220, EC 1.5.1.5). Catalysed by methylenetetrahydrofolate dehydrogenase (NADP+) / methenyltetrahydrofolate cyclohydrolase: C6571_17205.
5,10-Methylenetetrahydrofolate => 5-Methyltetrahydrofolate. 5-Methyltetrahydrofolate + NAD+ <=> 5,10-Methylenetetrahydrofolate + NADH + H+ (R07168, EC 1.5.1.54). Catalysed by methylenetetrahydrofolate reductase (NADH): metF (C6571_10590).
Propanoyl-CoA => Propenoyl-CoA. Electron-transferring flavoprotein + Propanoyl-CoA <=> Reduced electron-transferring flavoprotein + Propenoyl-CoA (R04432, EC 1.3.8.1). Catalysed by butyryl-CoA dehydrogenase: C6571_10305.
3-Oxopropanoate => Acetyl-CoA. 3-Oxopropanoate + CoA + NAD+ <=> Acetyl-CoA + CO2 + NADH + H+ (R00705, EC 1.2.1.18, 1.2.1.27). Catalysed by malonate-semialdehyde dehydrogenase (acetylating) / methylmalonate-semialdehyde dehydrogenase: mmsA (C6571_15995).
3-Oxopropanoate => Acetyl-CoA. 3-Oxopropanoate + CoA + NADP+ <=> Acetyl-CoA + CO2 + NADPH + H+ (R00706, EC 1.2.1.18). Catalysed by malonate-semialdehyde dehydrogenase (acetylating) / methylmalonate-semialdehyde dehydrogenase: mmsA.
(S)-Malate <=> Pyruvate + CO2. (S)-Malate + NADP+ <=> Pyruvate + CO2 + NADPH + H+ (R00216, EC 1.1.1.40). Catalysed by malate dehydrogenase (oxaloacetate-decarboxylating)(NADP+): C6571_08080, C6571_12170.
L-Serine => O-Acetyl-L-serine. L-Serine + Acetyl-CoA <=> O-Acetyl-L-serine + CoA (R00586, EC 2.3.1.30). Catalysed by serine O-acetyltransferase: cysE (C6571_12965).
D-Ribose 5-phosphate <=> 5-Phospho-alpha-D-ribose 1-diphosphate. ATP + D-Ribose 5-phosphate <=> AMP + 5-Phospho-alpha-D-ribose 1-diphosphate (R01049, EC 2.7.6.1). Catalysed by ribose-phosphate pyrophosphokinase: C6571_03700, C6571_17080.
2-Oxoglutarate <=> L-Glutamate. L-Glutamate + NADP+ + H2O <=> 2-Oxoglutarate + Ammonia + NADPH + H+ (R00248, EC 1.4.1.3). Catalysed by glutamate dehydrogenase (NAD(P)+): C6571_06515.
Pyruvate => Acetyl-CoA. Pyruvate + CoA + NAD+ <=> Acetyl-CoA + CO2 + NADH + H+ (R00209, EC 1.2.1.104). Catalysed by pyruvate dehydrogenase E1 component: C6571_01470, aceE (C6571_17190); dihydrolipoyl dehydrogenase: lpdA, C6571_17490; pyruvate dehydrogenase E2 component (dihydrolipoyllysine-residue acetyltransferase): aceF (C6571_15805), aceF (C6571_17185).
Succinate semialdehyde <=> 4-Hydroxybutanoic acid. 4-Hydroxybutanoic acid + NAD+ <=> Succinate semialdehyde + NADH + H+ (R01644, EC 1.1.1.61). Catalysed by 4-hydroxybutyrate dehydrogenase: C6571_16485.
Butanoyl-CoA => Crotonoyl-CoA. Butanoyl-CoA + FAD <=> FADH2 + Crotonoyl-CoA (R01175, EC 1.3.8.1). Catalysed by butyryl-CoA dehydrogenase: C6571_10305.
(S)-3-Hydroxybutanoyl-CoA <=> Acetoacetyl-CoA. (S)-3-Hydroxybutanoyl-CoA + NADP+ <=> Acetoacetyl-CoA + NADPH + H+ (R01976, EC 1.1.1.157). Catalysed by 3-hydroxybutyryl-CoA dehydrogenase: C6571_01200, C6571_09505.
2-Oxoglutarate => Succinyl-CoA. 2-Oxoglutarate + CoA + NAD+ <=> Succinyl-CoA + CO2 + NADH + H+ (R08549, EC 1.2.1.105). Catalysed by 2-oxoglutarate dehydrogenase E1 component: sucA; dihydrolipoyl dehydrogenase: lpdA, C6571_17490; 2-oxoglutarate dehydrogenase E2 component (dihydrolipoamide succinyltransferase): C6571_15110.
alpha-D-Glucose 6-phosphate <=> beta-D-Fructose 6-phosphate (R02740, EC 5.3.1.9). Catalysed by glucose-6-phosphate isomerase: C6571_04380, C6571_12895.
L-Serine => Ammonia + Pyruvate. L-Serine <=> Pyruvate + Ammonia (R00220, EC 4.3.1.17, 4.3.1.19). Catalysed by L-serine dehydratase: C6571_13105; threonine dehydratase: ilvA (C6571_04485), C6571_06765, C6571_09935.
Formate => CO2. Formate + NAD+ <=> H+ + CO2 + NADH (R00519, EC 1.17.1.9). Catalysed by formate dehydrogenase major subunit: C6571_02645, C6571_02685; formate dehydrogenase iron-sulfur subunit: C6571_02640; formate dehydrogenase subunit gamma: C6571_02630; formate dehydrogenase beta subunit: C6571_02690.
D-Gluconic acid => 6-Phospho-D-gluconate. ATP + D-Gluconic acid <=> ADP + 6-Phospho-D-gluconate (R01737, EC 2.7.1.12). Catalysed by gluconokinase: C6571_13080.
Formaldehyde => Formate. S-Formylglutathione + H2O <=> Formate + Glutathione (R00527, EC 3.1.2.12). Catalysed by S-formylglutathione hydrolase: fghA (C6571_12535).
Formaldehyde => Formate. S-(Hydroxymethyl)glutathione + NAD+ <=> S-Formylglutathione + NADH + H+ (R06983, EC 1.1.1.284). Catalysed by S-(hydroxymethyl)glutathione dehydrogenase / alcohol dehydrogenase: C6571_12540.
Links beta-D-Glucose and D-Glucono-1,5-lactone. beta-D-Glucose + NAD+ <=> D-Glucono-1,5-lactone + NADH + H+ (R01520, EC 1.1.1.47). Catalysed by glucose 1-dehydrogenase: C6571_16870.
Links beta-D-Glucose and D-Glucono-1,5-lactone. beta-D-Glucose + NADP+ <=> D-Glucono-1,5-lactone + NADPH + H+ (R01521, EC 1.1.1.47). Catalysed by glucose 1-dehydrogenase: C6571_16870.

Modules complete in this genome:
Serine biosynthesis, glycerate-3P => serine (M00020)
Cysteine biosynthesis, serine => cysteine (M00021)
Citrate cycle, first carbon oxidation, oxaloacetate => 2-oxoglutarate (M00010)
Citrate cycle, second carbon oxidation, 2-oxoglutarate => oxaloacetate (M00011)
Glyoxylate cycle (M00012)
PRPP biosynthesis, ribose-5P => PRPP (M00005)
Pentose phosphate pathway, non-oxidative phase, fructose-6P => ribose-5P (M00007)
Citrate cycle (TCA cycle, Krebs cycle) (M00009)
Glycine cleavage system (M00621)
Phosphate acetyltransferase-acetate kinase pathway, acetyl-CoA => acetate (M00579)
CAM (Crassulacean acid metabolism), dark (M00168)
Pyruvate oxidation, pyruvate => acetyl-CoA (M00307)
